gapfilled (petemeng/metagenomics-best-practices): Transport, Outer Membrane Porin
Organism: an organism or community that the file does not name
55 reactions and 5 genes.
The model file names no subsystems; reactions are grouped by the subsystem or pathway that their identifiers have in BiGG, VMH, KEGG or MetaCyc, so a group may be only a fragment of its pathway.

- 4-Hydroxy-benzyl alcohol [extracellular space] <=> 4-Hydroxy-benzyl alcohol [periplasm]. 4-hydroxy-benzyl alcohol transport via diffusion (extracellular to periplasm), encoded by SGB_002__k141_29181_64 or SGB_002__k141_33473_31. MetaNetX MNXR95007.
- Butyrate (n-C4:0) [extracellular space] <=> Butyrate (n-C4:0) [periplasm]. Butyrate transport via diffusion (extracellular to periplasm), encoded by SGB_002__k141_29181_64 or SGB_002__k141_33473_31. MetaNetX MNXR96352.
- Calcium [extracellular space] <=> Calcium [periplasm]. Calcium (Ca+2) transport via diffusion (extracellular to periplasm) (EC 3.6.3.8), encoded by SGB_002__k141_29181_64 or SGB_002__k141_33473_31. Rhea 29671, 29672; MetaNetX MNXR96436.
- Cadmium [extracellular space] <=> Cadmium [periplasm]. Cadmium (Cd+2) transport via diffusion (extracellular to periplasm), encoded by SGB_002__k141_29181_64 or SGB_002__k141_33473_31. Rhea 28707, 28708; MetaNetX MNXR96499.
- Chloride [extracellular space] <=> Chloride [periplasm]. Chloride (Cl-1) transport via diffusion (extracellular to periplasm), encoded by SGB_002__k141_29181_64 or SGB_002__k141_33473_31. Rhea 29823, 29824; MetaNetX MNXR96797.
- CO2 [extracellular space] <=> CO2 [periplasm]. CO2 transport via diffusion (extracellular to periplasm), encoded by SGB_002__k141_29181_64 or SGB_002__k141_33473_31 (can also be spontaneous). MetaNetX MNXR96810.
- Co2+ [extracellular space] <=> Co2+ [periplasm]. Cobalt (Co+2) transport via diffusion (extracellular to periplasm), encoded by SGB_002__k141_29181_64 or SGB_002__k141_33473_31. Rhea 28578, 28579; MetaNetX MNXR96821.
- Copper [extracellular space] <=> Copper [periplasm]. Copper (Cu+2) transport via diffusion (extracellular to periplasm), encoded by SGB_002__k141_29181_64 or SGB_002__k141_33473_31. Rhea 28703, 28704; MetaNetX MNXR96951.
- Cu+ [extracellular space] <=> Cu+ [periplasm]. Copper (Cu+1) transport via diffusion (extracellular to periplasm), encoded by SGB_002__k141_29181_64 or SGB_002__k141_33473_31. MetaNetX MNXR96954.
- Ethanol [extracellular space] <=> Ethanol [periplasm]. Ethanol transport via diffusion (extracellular to periplasm), encoded by SGB_002__k141_29181_64 or SGB_002__k141_33473_31. Rhea 35267, 35268; MetaNetX MNXR97980.
- Fe2+ [extracellular space] <=> Fe2+ [periplasm]. Iron (II) transport via diffusion (extracellular to periplasm), encoded by SGB_002__k141_29181_64 or SGB_002__k141_33473_31 or SGB_002__k141_3608_7. Rhea 28486, 28487; MetaNetX MNXR99505.
- Iron (Fe3+) [extracellular space] <=> Iron (Fe3+) [periplasm]. Iron (III) transport via diffusion (extracellular to periplasm), encoded by SGB_002__k141_29181_64 or SGB_002__k141_33473_31. Rhea 34971, 34972; MetaNetX MNXR99522.
- Formate [extracellular space] <=> Formate [periplasm]. Formate transport via diffusion (extracellular to periplasm), encoded by SGB_002__k141_29181_64 or SGB_002__k141_33473_31. Rhea 29679, 29680; MetaNetX MNXR99620.
- Glycerol [extracellular space] <=> Glycerol [periplasm]. Glycerol transport via diffusion (extracellular to periplasm), encoded by SGB_002__k141_29181_64 or SGB_002__k141_33473_31. Rhea 29675, 29676; MetaNetX MNXR100343.
- Hydrogen peroxide [extracellular space] <=> Hydrogen peroxide [periplasm]. Hydrogen peroxide transport via diffusion (external), spontaneous (no gene). MetaNetX MNXR98640.
- H2O [extracellular space] <=> H2O [periplasm]. H2O transport via diffusion (extracellular to periplasm), encoded by SGB_002__k141_20443_13 or SGB_002__k141_29181_64 or SGB_002__k141_33473_31 (can also be spontaneous). Rhea 29667, 29668; MetaNetX MNXR98641.
- Hydrogen [extracellular space] <=> Hydrogen [periplasm]. Hydrogen transport via diffusion (extracellular to periplasm), encoded by SGB_002__k141_29181_64 or SGB_002__k141_33473_31. MetaNetX MNXR100495.
- Hypoxanthine [extracellular space] <=> Hypoxanthine [periplasm]. Hypoxanthine transport via diffusion (extracellular to periplasm), encoded by SGB_002__k141_29181_64 or SGB_002__k141_33473_31. MetaNetX MNXR100749.
- H+ [extracellular space] <=> H+ [periplasm]. Proton transport via diffusion (extracellular to periplasm), encoded by SGB_002__k141_29181_64 or SGB_002__k141_33473_31. Rhea 34979, 34980; MetaNetX MNXR100765.
- L-Isoleucine [extracellular space] <=> L-Isoleucine [periplasm]. L-isoleucine transport via diffusion (extracellular to periplasm), encoded by SGB_002__k141_29181_64 or SGB_002__k141_33473_31. MetaNetX MNXR100824.
- Potassium [extracellular space] <=> Potassium [periplasm]. Potassium transport via diffusion (extracellular to periplasm), encoded by SGB_002__k141_29181_64 or SGB_002__k141_33473_31. Rhea 29463, 29464; MetaNetX MNXR100950.
- L-Leucine [extracellular space] <=> L-Leucine [periplasm]. L-leucine transport via diffusion (extracellular to periplasm), encoded by SGB_002__k141_29181_64 or SGB_002__k141_33473_31. MetaNetX MNXR101057.
- L-Lysine [extracellular space] <=> L-Lysine [periplasm]. L-lysine transport via diffusion (extracellular to periplasm), encoded by SGB_002__k141_29181_64 or SGB_002__k141_33473_31. MetaNetX MNXR101269.
- Methanol [extracellular space] <=> Methanol [periplasm]. Methanol transport via diffusion (extracellular to periplasm), encoded by SGB_002__k141_29181_64 or SGB_002__k141_33473_31 (can also be spontaneous). Rhea 34871, 34872; MetaNetX MNXR101464.
- Magnesium [extracellular space] <=> Magnesium [periplasm]. Magnesium (Mg+2) transport via diffusion (extracellular to periplasm), encoded by SGB_002__k141_29181_64 or SGB_002__k141_33473_31. Rhea 29827, 29828; MetaNetX MNXR101507.
- Manganese [extracellular space] <=> Manganese [periplasm]. Manganese (Mn+2) transport via diffusion (extracellular to periplasm), encoded by SGB_002__k141_29181_64 or SGB_002__k141_33473_31. Rhea 28699, 28700; MetaNetX MNXR101670.
- Molybdate [extracellular space] <=> Molybdate [periplasm]. Molybdate transport via diffusion (extracellular to periplasm), encoded by SGB_002__k141_29181_64 or SGB_002__k141_33473_31. Rhea 34907, 34908; MetaNetX MNXR101690.
- Sodium [extracellular space] <=> Sodium [periplasm]. Sodium transport via diffusion (extracellular to periplasm), encoded by SGB_002__k141_29181_64 or SGB_002__k141_33473_31. Rhea 34963, 34964; MetaNetX MNXR101804.
- Ammonium [extracellular space] <=> Ammonium [periplasm]. Ammonia transport via diffusion (extracellular to periplasm), encoded by SGB_002__k141_29181_64 or SGB_002__k141_33473_31 (can also be spontaneous). Rhea 28747, 28748; MetaNetX MNXR101950.
- Nickel [extracellular space] <=> Nickel [periplasm]. Nickel transport via diffusion (extracellular to periplasm), encoded by SGB_002__k141_29181_64 or SGB_002__k141_33473_31. Rhea 29831, 29832; MetaNetX MNXR101958.
- Nitrite [extracellular space] <=> Nitrite [periplasm]. Nitrite transport via diffusion (extracellular to periplasm), encoded by SGB_002__k141_29181_64 or SGB_002__k141_33473_31. Rhea 28983, 28984; MetaNetX MNXR101912.
- O2 [extracellular space] <=> O2 [periplasm]. Oxygen transport via diffusion (extracellular to periplasm), spontaneous (no gene). MetaNetX MNXR102090.
- Phosphate [extracellular space] <=> Phosphate [periplasm]. Phosphate transport via diffusion (extracellular to periplasm), encoded by SGB_002__k141_29181_64 or SGB_002__k141_33473_31. Rhea 32823, 32824; MetaNetX MNXR102871.
- Sulfite [extracellular space] <=> Sulfite [periplasm]. Sulfite transport via diffusion (extracellular to periplasm), encoded by SGB_002__k141_29181_64 or SGB_002__k141_33473_31. MetaNetX MNXR104460.
- Sulfate [extracellular space] <=> Sulfate [periplasm]. Sulfate transport via diffusion (extracellular to periplasm), encoded by SGB_002__k141_29181_64 or SGB_002__k141_33473_31. Rhea 34983, 34984; MetaNetX MNXR104469.
- Taurine [extracellular space] <=> Taurine [periplasm]. Taurine transport via diffusion (extracellular to periplasm), encoded by SGB_002__k141_29181_64 or SGB_002__k141_33473_31. MetaNetX MNXR104733.
- Thiosulfate [extracellular space] <=> Thiosulfate [periplasm]. Thiosulfate transport via diffusion (extracellular to periplasm), encoded by SGB_002__k141_29181_64 or SGB_002__k141_33473_31. Rhea 32807, 32808; MetaNetX MNXR104966.
- Urea [extracellular space] <=> Urea [periplasm]. Urea transport via diffusion (extracellular to periplasm), encoded by SGB_002__k141_46380_2. Rhea 32799, 32800; MetaNetX MNXR105156.
- L-Valine [extracellular space] <=> L-Valine [periplasm]. L-valine transport via diffusion (extracellular to periplasm), encoded by SGB_002__k141_29181_64 or SGB_002__k141_33473_31. Rhea 29703, 29704; MetaNetX MNXR105190.
- Zinc [extracellular space] <=> Zinc [periplasm]. Zinc (Zn+2) transport via diffusion (extracellular to periplasm), encoded by SGB_002__k141_29181_64 or SGB_002__k141_33473_31. Rhea 29351, 29352; MetaNetX MNXR105280.
Boundary reactions, extracellular space, both ways: Agmatine; Chloramphenicol; D-Alanine; Doxorubicin; D-Fructose; Fusidic acid; D-Gluconate; Indole; L-alanine-L-glutamate; Octanoate (n-C8:0); Ornithine; L-Prolinylglycine; Selenate; Trehalose; Tetracycline.